One subsystem of 2018038.0 (lanl/friendlyNets), a genome-scale metabolic model of Collinsella sp. TF06-26: 15 reactions and 23 genes.
The model file names no subsystems; reactions are grouped by the subsystem or pathway that their identifiers have in BiGG, VMH, KEGG or MetaCyc, so a group may be only a fragment of its pathway.

reaction | equation | compartment | EC | gene rule | PMID
Carbon-dioxide:ammonia ligase (ADP-forming,carbamate-phosphorylating) | H2O + 2 ATP + CO2 + NH3 -> Carbamoylphosphate + 2 ADP + Phosphate + 3 H+ | cytosol | 6.3.4.16, 6.3.4.16- | WP_055286060.1 | -
L-Aspartic acid:oxygen oxidoreductase (deaminating) | O2 + H2O + L-Aspartate -> NH3 + H2O2 + Oxaloacetate | cytosol | 1.4.3.16, 1.4.3.2 | WP_233502882.1 | -
L-Aspartate:2-oxoglutarate aminotransferase | 2-Oxoglutarate + L-Aspartate <-> L-Glutamate + Oxaloacetate | cytosol | 2.6.1.1 | WP_089573487.1 or WP_089573487.1 or WP_089572501.1 or WP_089572020.1 or WP_089573041.1 or WP_089573345.1 or WP_089573693.1 | -
L-Alanine:2-oxoglutarate aminotransferase | 2-Oxoglutarate + L-Alanine <-> Pyruvate + L-Glutamate | cytosol | 2.6.1.2 | WP_168170438.1 | -
L-glutamine:D-fructose-6-phosphate isomerase (deaminating) | L-Glutamine + D-fructose-6-phosphate <-> L-Glutamate + D-Glucosamine phosphate | cytosol | 2.6.1.16 | WP_089573502.1 | -
L-Glutamate:ammonia ligase (ADP-forming) | ATP + NH3 + L-Glutamate -> ADP + Phosphate + L-Glutamine + H+ | cytosol | 6.3.1.2 | WP_089573169.1 or WP_089573202.1 | -
L-aspartate:L-glutamine amido-ligase (AMP-forming) | L-Glutamine + H2O + ATP + L-Aspartate -> L-Asparagine + PPi + AMP + L-Glutamate + 2 H+ | cytosol | 6.3.5.4 | WP_089572538.1 | -
L-Glutamate:NADP+ oxidoreductase (deaminating) | H2O + NADP + L-Glutamate <-> NADPH + NH3 + 2-Oxoglutarate + H+ | cytosol | 1.4.1.3, 1.4.1.4 | WP_089572213.1 or WP_089571644.1 or WP_089572211.1 | -
L-Glutamate:NADP+ oxidoreductase (transaminating) | NADP + 2 L-Glutamate <-> NADPH + 2-Oxoglutarate + L-Glutamine + H+ | cytosol | 1.4.1.13 | WP_089572211.1 and WP_089572213.1 | -
L-Glutamine amidohydrolase | H2O + L-Glutamine -> NH3 + L-Glutamate | cytosol | 3.5.1.2, 3.5.1.38, 6.3.5.4 | WP_089572590.1 or WP_089572589.1 or WP_233502861.1 | -
L-Asparagine amidohydrolase | H2O + L-Asparagine -> NH3 + L-Aspartate | cytosol | 3.5.1.1, 3.5.1.38 | WP_089572789.1 | -
aspartate racemase | L-Aspartate <-> D-Aspartate | cytosol | 5.1.1.13 | WP_055287235.1 | -
L-Citrulline:L-aspartate ligase (AMP-forming) | ATP + L-Aspartate + Citrulline -> PPi + AMP + 2 H+ + L-Argininosuccinate | cytosol | 6.3.4.5 | WP_035138001.1 | -
2-(Nomega-L-arginino)succinate arginine-lyase (fumarate-forming) | L-Argininosuccinate <-> L-Arginine + Fumarate | cytosol | 4.3.2.1 | WP_089571604.1 | -
L-Aspartate ammonia-lyase | NH3 + Fumarate -> L-Aspartate | cytosol | 3.5.1.38, 4.3.1.1 | - | -

Genes: WP_233502882.1, WP_089572538.1, WP_168170438.1, WP_089571604.1, WP_089573502.1, WP_055287235.1, WP_089573169.1, WP_089573202.1, WP_055286060.1, WP_089572590.1, WP_089572589.1, WP_233502861.1, WP_089572213.1, WP_089571644.1, WP_089572211.1, WP_089573487.1, WP_089572501.1, WP_089572020.1, WP_089573041.1, WP_089573345.1, WP_089573693.1, WP_035138001.1, WP_089572789.1

Subsystem: Alanine, aspartate and glutamate metabolism